# Amino sugar and nucleotide sugar metabolism - Lysobacter sp. CW239
KEGG pathway lyw00520
Organism: Lysobacter sp. CW239 (Prokaryotes > Bacteria > other Gammaproteobacteria > Lysobacter)
Derived from the reference map by orthology, which does not show that the pathway is active here.
Only part of this genome's gene assignments is listed here.
Class: Metabolism > Glycan biosynthesis and metabolism

[UDP-MurNAc biosynthesis, Fru-6P => UDP-MurNAc (module M00995, complete in this genome)]
1. D-Fructose 6-phosphate => D-Glucosamine 6-phosphate. L-Glutamine + D-Fructose 6-phosphate <=> L-Glutamate + D-Glucosamine 6-phosphate (R00768, EC 2.6.1.16). Catalysed by glutamine---fructose-6-phosphate transaminase (isomerizing): glmS (H2514_11715).
2. D-Glucosamine 6-phosphate <=> alpha-D-Glucosamine 1-phosphate. alpha-D-Glucosamine 1-phosphate <=> D-Glucosamine 6-phosphate (R02060, EC 5.4.2.10). Catalysed by phosphoglucosamine mutase: glmM (H2514_08440).
3. alpha-D-Glucosamine 1-phosphate => N-Acetyl-alpha-D-glucosamine 1-phosphate. Acetyl-CoA + alpha-D-Glucosamine 1-phosphate <=> CoA + N-Acetyl-alpha-D-glucosamine 1-phosphate (R05332, EC 2.3.1.157). Catalysed by bifunctional UDP-N-acetylglucosamine pyrophosphorylase / glucosamine-1-phosphate N-acetyltransferase: glmU (H2514_11750).
4. N-Acetyl-alpha-D-glucosamine 1-phosphate => UDP-N-acetyl-alpha-D-glucosamine. UTP + N-Acetyl-alpha-D-glucosamine 1-phosphate <=> Diphosphate + UDP-N-acetyl-alpha-D-glucosamine (R00416, EC 2.7.7.23). Catalysed by bifunctional UDP-N-acetylglucosamine pyrophosphorylase / glucosamine-1-phosphate N-acetyltransferase: glmU.
5. UDP-N-acetyl-alpha-D-glucosamine => UDP-N-acetyl-3-(1-carboxyvinyl)-D-glucosamine. Phosphoenolpyruvate + UDP-N-acetyl-alpha-D-glucosamine <=> UDP-N-acetyl-3-(1-carboxyvinyl)-D-glucosamine + Orthophosphate (R00660, EC 2.5.1.7). Catalysed by UDP-N-acetylglucosamine 1-carboxyvinyltransferase: murA (H2514_09710).
6. UDP-N-acetyl-3-(1-carboxyvinyl)-D-glucosamine => UDP-N-acetylmuramate. UDP-N-acetylmuramate + NAD+ <=> UDP-N-acetyl-3-(1-carboxyvinyl)-D-glucosamine + NADH + H+ (R03191, EC 1.3.1.98). Catalysed by UDP-N-acetylmuramate dehydrogenase: murB (H2514_08915). Alternatively: UDP-N-acetylmuramate + NADP+ <=> UDP-N-acetyl-3-(1-carboxyvinyl)-D-glucosamine + NADPH + H+ (R03192, EC 1.3.1.98). Catalysed by UDP-N-acetylmuramate dehydrogenase: murB.

[UDP-Glc biosynthesis, Glc => UDP-Glc (module M00549, complete in this genome)]
1. alpha-D-Glucose => alpha-D-Glucose 6-phosphate. ATP + alpha-D-Glucose <=> ADP + alpha-D-Glucose 6-phosphate (R01786, EC 2.7.1.2). Catalysed by glucokinase: glk (H2514_12895).
2. alpha-D-Glucose 6-phosphate <=> D-Glucose 1-phosphate. D-Glucose 1-phosphate <=> alpha-D-Glucose 6-phosphate (R00959, EC 5.4.2.2). Catalysed by phosphoglucomutase: H2514_06665.
3. D-Glucose 1-phosphate <=> UDP-glucose. UTP + D-Glucose 1-phosphate <=> Diphosphate + UDP-glucose (R00289, EC 2.7.7.9). Catalysed by UTP--glucose-1-phosphate uridylyltransferase: galU (H2514_06480).

[Further reactions]
* UDP-glucose <=> UDP-alpha-D-galactose (R00291, EC 5.1.3.2). Catalysed by UDP-glucose 4-epimerase: galE (H2514_01500), galE (H2514_05295).
* Chitobiose => N-Acetyl-D-glucosamine. Chitobiose + H2O <=> 2 N-Acetyl-D-glucosamine (R00022, EC 3.2.1.52). Catalysed by beta-N-acetylhexosaminidase: nagZ (H2514_04215).
* alpha-D-Glucose 6-phosphate <=> beta-D-Fructose 6-phosphate (R02740, EC 5.3.1.9). Catalysed by glucose-6-phosphate isomerase: pgi (H2514_06660).
* alpha-D-Glucose 6-phosphate <=> D-Fructose 6-phosphate (R13199, EC 5.3.1.9). Catalysed by glucose-6-phosphate isomerase: pgi.
* D-Glucose 1-phosphate => dTDP-glucose. dTTP + D-Glucose 1-phosphate <=> Diphosphate + dTDP-glucose (R02328, EC 2.7.7.24). Catalysed by glucose-1-phosphate thymidylyltransferase: rfbA (H2514_09505).

[Modules complete in this genome]
* UDP-Glc biosynthesis, Glc => UDP-Glc (M00549)
* UDP-GlcNAc biosynthesis, prokaryotes, Fru-6P => UDP-GlcNAc (M00909)
* UDP-MurNAc biosynthesis, Fru-6P => UDP-MurNAc (M00995)
